Pathway: Fatty acid metabolism - Amphiprion ocellaris (clown anemonefish) (part 2 of 2)
KEGG pathway aoce01212
Organism: Amphiprion ocellaris (clown anemonefish) (Eukaryotes > Animals > Fishes > other Teleostei)
Genes are placed on KEGG's reference pathway by orthology. The organism may not use every step.

[beta-Oxidation (module M00087, complete in this genome)]
24. 3-Oxohexanoyl-CoA <=> Butanoyl-CoA + Acetyl-CoA. Acetyl-CoA + Butanoyl-CoA <=> CoA + 3-Oxohexanoyl-CoA (R01177, EC 2.3.1.16, 2.3.1.9). Catalysed by acetyl-CoA C-acetyltransferase: acat2 (111574222), acat1 (111583607); acetyl-CoA acyltransferase 2: acaa2; acetyl-CoA acyltransferase: hadhb; acetyl-CoA acyltransferase 1: acaa1.
25. Butanoyl-CoA <=> Crotonoyl-CoA. Butanoyl-CoA + FAD <=> FADH2 + Crotonoyl-CoA (R01175, EC 1.3.3.6, 1.3.8.1, 1.3.8.7). Catalysed by acyl-CoA oxidase: acox3, acox1; butyryl-CoA dehydrogenase: acads; acyl-CoA dehydrogenase: acadm; short-chain 2-methylacyl-CoA dehydrogenase: acadsb.
26. Crotonoyl-CoA <=> (S)-3-Hydroxybutanoyl-CoA. (S)-3-Hydroxybutanoyl-CoA <=> Crotonoyl-CoA + H2O (R03026, EC 4.2.1.17). Catalysed by enoyl-CoA hydratase: echs1; enoyl-CoA hydratase / 3-hydroxyacyl-CoA dehydrogenase / 3,2-trans-enoyl-CoA isomerase: ehhadh; enoyl-CoA hydratase / long-chain 3-hydroxyacyl-CoA dehydrogenase: hadhab, hadhaa.
27. (S)-3-Hydroxybutanoyl-CoA <=> Acetoacetyl-CoA. (S)-3-Hydroxybutanoyl-CoA + NAD+ <=> Acetoacetyl-CoA + NADH + H+ (R01975, EC 1.1.1.35). Catalysed by 3-hydroxyacyl-CoA dehydrogenase: 111570983, hadh; enoyl-CoA hydratase / 3-hydroxyacyl-CoA dehydrogenase / 3,2-trans-enoyl-CoA isomerase: ehhadh.
28. Acetoacetyl-CoA <=> Acetyl-CoA. 2 Acetyl-CoA <=> CoA + Acetoacetyl-CoA (R00238, EC 2.3.1.16, 2.3.1.9). Catalysed by acetyl-CoA C-acetyltransferase: acat2, acat1; acetyl-CoA acyltransferase 2: acaa2; acetyl-CoA acyltransferase: hadhb; acetyl-CoA acyltransferase 1: acaa1.

[Fatty acid elongation in mitochondria (module M00085, complete in this genome)]
1. Acyl-CoA + Acetyl-CoA => 3-Oxoacyl-CoA. Acyl-CoA + Acetyl-CoA <=> CoA + 3-Oxoacyl-CoA (R00391, EC 2.3.1.16). Catalysed by acetyl-CoA acyltransferase 2: acaa2; acetyl-CoA acyltransferase: hadhb.
2. 3-Oxoacyl-CoA => (3S)-3-Hydroxyacyl-CoA. (3S)-3-Hydroxyacyl-CoA + NAD+ <=> 3-Oxoacyl-CoA + NADH + H+ (R01778, EC 1.1.1.211, 1.1.1.35). Catalysed by 3-hydroxyacyl-CoA dehydrogenase: 111570983, hadh; enoyl-CoA hydratase / long-chain 3-hydroxyacyl-CoA dehydrogenase: hadhab, hadhaa.
3. (3S)-3-Hydroxyacyl-CoA => trans-2,3-Dehydroacyl-CoA. (3S)-3-Hydroxyacyl-CoA <=> trans-2,3-Dehydroacyl-CoA + H2O (R02685, EC 4.2.1.17). Catalysed by enoyl-CoA hydratase: echs1; enoyl-CoA hydratase / long-chain 3-hydroxyacyl-CoA dehydrogenase: hadhab, hadhaa.
4. trans-2,3-Dehydroacyl-CoA => Acyl-CoA. Acyl-CoA + NADP+ <=> trans-2,3-Dehydroacyl-CoA + NADPH + H+ (R07162, EC 1.3.1.38). Catalysed by mitochondrial enoyl-[acyl-carrier protein] reductase / trans-2-enoyl-CoA reductase: mecr.
5. From the substrate of step 1: Butanoyl-CoA + Acetyl-CoA <=> 3-Oxohexanoyl-CoA. Reaction R01177 (acat2, acat1, acaa2, hadhb, acaa1), as in step 24 of module M00087.
6. 3-Oxohexanoyl-CoA <=> (S)-Hydroxyhexanoyl-CoA. Reaction R04748 (111570983, hadh, ehhadh, hadhab, hadhaa), as in step 23 of module M00087.
7. (S)-Hydroxyhexanoyl-CoA <=> trans-Hex-2-enoyl-CoA. Reaction R04749 (echs1, ehhadh, hadhab, hadhaa), as in step 22 of module M00087.
8. trans-Hex-2-enoyl-CoA => Hexanoyl-CoA. trans-Hex-2-enoyl-CoA + NADPH + H+ <=> Hexanoyl-CoA + NADP+ (R06985, EC 1.3.1.38). Catalysed by mitochondrial enoyl-[acyl-carrier protein] reductase / trans-2-enoyl-CoA reductase: mecr.
9. Hexanoyl-CoA + Acetyl-CoA <=> 3-Oxooctanoyl-CoA. Reaction R04747 (acaa2, hadhb, acaa1), as in step 20 of module M00087.
10. 3-Oxooctanoyl-CoA <=> (S)-3-Hydroxyoctanoyl-CoA. Reaction R04745 (111570983, hadh, ehhadh, hadhab, hadhaa), as in step 19 of module M00087.
11. (S)-3-Hydroxyoctanoyl-CoA <=> trans-Oct-2-enoyl-CoA. Reaction R04746 (echs1, ehhadh, hadhab, hadhaa), as in step 18 of module M00087.
12. trans-Oct-2-enoyl-CoA => Octanoyl-CoA. Octanoyl-CoA + NADP+ <=> trans-Oct-2-enoyl-CoA + NADPH + H+ (R03776, EC 1.3.1.38). Catalysed by mitochondrial enoyl-[acyl-carrier protein] reductase / trans-2-enoyl-CoA reductase: mecr.
13. Octanoyl-CoA + Acetyl-CoA <=> 3-Oxodecanoyl-CoA. Reaction R03778 (acaa2, hadhb, acaa1), as in step 16 of module M00087.
14. 3-Oxodecanoyl-CoA <=> (S)-Hydroxydecanoyl-CoA. Reaction R04743 (111570983, hadh, ehhadh, hadhab, hadhaa), as in step 15 of module M00087.
15. (S)-Hydroxydecanoyl-CoA <=> trans-Dec-2-enoyl-CoA. Reaction R04744 (echs1, ehhadh, hadhab, hadhaa), as in step 14 of module M00087.
16. trans-Dec-2-enoyl-CoA => Decanoyl-CoA. Decanoyl-CoA + NADP+ <=> trans-Dec-2-enoyl-CoA + NADPH + H+ (R04753, EC 1.3.1.38). Catalysed by mitochondrial enoyl-[acyl-carrier protein] reductase / trans-2-enoyl-CoA reductase: mecr.
17. Decanoyl-CoA + Acetyl-CoA <=> 3-Oxododecanoyl-CoA. Reaction R04742 (acaa2, hadhb, acaa1), as in step 12 of module M00087.
18. 3-Oxododecanoyl-CoA <=> (S)-3-Hydroxydodecanoyl-CoA. Reaction R04741 (111570983, hadh, ehhadh, hadhab, hadhaa), as in step 11 of module M00087.
19. (S)-3-Hydroxydodecanoyl-CoA <=> 2-trans-Dodecenoyl-CoA. Reaction R04170 (echs1, ehhadh, hadhab, hadhaa), as in step 10 of module M00087.
20. 2-trans-Dodecenoyl-CoA => Lauroyl-CoA. Lauroyl-CoA + NADP+ <=> 2-trans-Dodecenoyl-CoA + NADPH + H+ (R03856, EC 1.3.1.38). Catalysed by mitochondrial enoyl-[acyl-carrier protein] reductase / trans-2-enoyl-CoA reductase: mecr.
21. Lauroyl-CoA + Acetyl-CoA <=> 3-Oxotetradecanoyl-CoA. Reaction R03858 (acaa2, hadhb, acaa1), as in step 8 of module M00087.
22. 3-Oxotetradecanoyl-CoA <=> (S)-3-Hydroxytetradecanoyl-CoA. Reaction R04739 (111570983, hadh, ehhadh, hadhab, hadhaa), as in step 7 of module M00087.
23. (S)-3-Hydroxytetradecanoyl-CoA <=> trans-Tetradec-2-enoyl-CoA. Reaction R04740 (echs1, ehhadh, hadhab, hadhaa), as in step 6 of module M00087.
24. trans-Tetradec-2-enoyl-CoA => Tetradecanoyl-CoA. Tetradecanoyl-CoA + NADP+ <=> trans-Tetradec-2-enoyl-CoA + NADPH + H+ (R03989, EC 1.3.1.38). Catalysed by mitochondrial enoyl-[acyl-carrier protein] reductase / trans-2-enoyl-CoA reductase: mecr.
25. Tetradecanoyl-CoA + Acetyl-CoA <=> 3-Oxopalmitoyl-CoA. Reaction R03991 (acaa2, hadhb, acaa1), as in step 4 of module M00087.
26. 3-Oxopalmitoyl-CoA <=> (S)-3-Hydroxyhexadecanoyl-CoA. Reaction R04737 (111570983, hadh, ehhadh, hadhab, hadhaa), as in step 3 of module M00087.
27. (S)-3-Hydroxyhexadecanoyl-CoA <=> trans-Hexadec-2-enoyl-CoA. Reaction R04738 (echs1, ehhadh, hadhab, hadhaa), as in step 2 of module M00087.
28. trans-Hexadec-2-enoyl-CoA => Palmitoyl-CoA. Palmitoyl-CoA + NADP+ <=> trans-Hexadec-2-enoyl-CoA + NADPH + H+ (R01278, EC 1.3.1.38). Catalysed by mitochondrial enoyl-[acyl-carrier protein] reductase / trans-2-enoyl-CoA reductase: mecr.

[beta-Oxidation, peroxisome, VLCFA (module M00861, complete in this genome)]
1. (6Z,9Z,12Z,15Z,18Z,21Z)-Tetracosahexaenoyl-CoA => (2E,6Z,9Z,12Z,15Z,18Z,21Z)-Tetracosaheptaenoyl-CoA. (6Z,9Z,12Z,15Z,18Z,21Z)-Tetracosahexaenoyl-CoA + Oxygen <=> (2E,6Z,9Z,12Z,15Z,18Z,21Z)-Tetracosaheptaenoyl-CoA + Hydrogen peroxide (R07934, EC 1.3.3.6). Catalysed by acyl-CoA oxidase: acox3, acox1.
2. (2E,6Z,9Z,12Z,15Z,18Z,21Z)-Tetracosaheptaenoyl-CoA => (3R,6Z,9Z,12Z,15Z,18Z,21Z)-3-Hydroxytetracosahexaenoyl-CoA. (3R,6Z,9Z,12Z,15Z,18Z,21Z)-3-Hydroxytetracosahexaenoyl-CoA <=> (2E,6Z,9Z,12Z,15Z,18Z,21Z)-Tetracosaheptaenoyl-CoA + H2O (R07935, EC 4.2.1.119). Catalysed by (3R)-3-hydroxyacyl-CoA dehydrogenase / 3a,7a,12a-trihydroxy-5b-cholest-24-enoyl-CoA hydratase / enoyl-CoA hydratase 2: hsd17b4 (111564685).
3. (3R,6Z,9Z,12Z,15Z,18Z,21Z)-3-Hydroxytetracosahexaenoyl-CoA => (6Z,9Z,12Z,15Z,18Z,21Z)-3-Oxotetracosahexaenoyl-CoA. (3R,6Z,9Z,12Z,15Z,18Z,21Z)-3-Hydroxytetracosahexaenoyl-CoA + NAD+ <=> (6Z,9Z,12Z,15Z,18Z,21Z)-3-Oxotetracosahexaenoyl-CoA + NADH + H+ (R07936, EC 1.1.1.-). Catalysed by (3R)-3-hydroxyacyl-CoA dehydrogenase / 3a,7a,12a-trihydroxy-5b-cholest-24-enoyl-CoA hydratase / enoyl-CoA hydratase 2: hsd17b4.
4. (6Z,9Z,12Z,15Z,18Z,21Z)-3-Oxotetracosahexaenoyl-CoA => (4Z,7Z,10Z,13Z,16Z,19Z)-Docosahexaenoyl-CoA. (4Z,7Z,10Z,13Z,16Z,19Z)-Docosahexaenoyl-CoA + Acetyl-CoA <=> CoA + (6Z,9Z,12Z,15Z,18Z,21Z)-3-Oxotetracosahexaenoyl-CoA (R07937, EC 2.3.1.16, 2.3.1.176). Catalysed by acetyl-CoA acyltransferase 1: acaa1; sterol carrier protein 2: scp2a (111587618).
5. New starting compound: (6Z,9Z,12Z,15Z,18Z)-Tetracosapentaenoyl-CoA => (2E,6Z,9Z,12Z,15Z,18Z)-Tetracosahexaenoyl-CoA. (6Z,9Z,12Z,15Z,18Z)-Tetracosapentaenoyl-CoA + Oxygen <=> (2E,6Z,9Z,12Z,15Z,18Z)-Tetracosahexaenoyl-CoA + Hydrogen peroxide (R07950, EC 1.3.3.6). Catalysed by acyl-CoA oxidase: acox3, acox1.
6. (2E,6Z,9Z,12Z,15Z,18Z)-Tetracosahexaenoyl-CoA => (3R,6Z,9Z,12Z,15Z,18Z)-3-Hydroxytetracosapentaenoyl-CoA. (3R,6Z,9Z,12Z,15Z,18Z)-3-Hydroxytetracosapentaenoyl-CoA <=> (2E,6Z,9Z,12Z,15Z,18Z)-Tetracosahexaenoyl-CoA + H2O (R07951, EC 4.2.1.119). Catalysed by (3R)-3-hydroxyacyl-CoA dehydrogenase / 3a,7a,12a-trihydroxy-5b-cholest-24-enoyl-CoA hydratase / enoyl-CoA hydratase 2: hsd17b4.
7. (3R,6Z,9Z,12Z,15Z,18Z)-3-Hydroxytetracosapentaenoyl-CoA => (6Z,9Z,12Z,15Z,18Z)-3-Oxotetracosapentaenoyl-CoA. (3R,6Z,9Z,12Z,15Z,18Z)-3-Hydroxytetracosapentaenoyl-CoA + NAD+ <=> (6Z,9Z,12Z,15Z,18Z)-3-Oxotetracosapentaenoyl-CoA + NADH + H+ (R07952, EC 1.1.1.-). Catalysed by (3R)-3-hydroxyacyl-CoA dehydrogenase / 3a,7a,12a-trihydroxy-5b-cholest-24-enoyl-CoA hydratase / enoyl-CoA hydratase 2: hsd17b4.
8. (6Z,9Z,12Z,15Z,18Z)-3-Oxotetracosapentaenoyl-CoA => (4Z,7Z,10Z,13Z,16Z)-Docosapentaenoyl-CoA. (4Z,7Z,10Z,13Z,16Z)-Docosapentaenoyl-CoA + Acetyl-CoA <=> CoA + (6Z,9Z,12Z,15Z,18Z)-3-Oxotetracosapentaenoyl-CoA (R07953, EC 2.3.1.16, 2.3.1.176). Catalysed by acetyl-CoA acyltransferase 1: acaa1; sterol carrier protein 2: scp2a.

[Fatty acid biosynthesis, initiation (module M00082, complete in this genome)]
1. Acetyl-CoA => Malonyl-CoA. ATP + Acetyl-CoA + HCO3- <=> ADP + Orthophosphate + Malonyl-CoA (R00742, EC 6.4.1.2). Catalysed by acetyl-CoA carboxylase / biotin carboxylase 1: acaca (111571760).
2. Malonyl-CoA => Malonyl-[acyl-carrier protein]. Malonyl-CoA + Acyl-carrier protein <=> CoA + Malonyl-[acyl-carrier protein] (R01626, EC 2.3.1.39, 2.3.1.85). Catalysed by [acyl-carrier-protein] S-malonyltransferase: mcat (111577423); fatty acid synthase, animal type: fasn.
3. From the substrate of step 1: Acetyl-CoA => Acetyl-[acyl-carrier protein]. Acetyl-CoA + Acyl-carrier protein <=> CoA + Acetyl-[acyl-carrier protein] (R01624, EC 2.3.1.85). Catalysed by fatty acid synthase, animal type: fasn.
4. Acetyl-[acyl-carrier protein] + Malonyl-[acyl-carrier protein] => Acetoacetyl-[acp]. Reaction R04355 (fasn, oxsm, 111581509), as in step 1 of module M00083.

[Further reactions]
- Hexadecanoic acid => Palmitoyl-CoA. ATP + Hexadecanoic acid + CoA <=> AMP + Palmitoyl-CoA + Diphosphate (R01280, EC 6.2.1.3). Catalysed by long-chain-fatty-acid---CoA ligase: acsl5 (111563180), acsl6 (111563733), acsl1a (111575311), acsl3a (111577116), acsl3b (111577308), acsl2 (111578646), 111580985, acsl4a (111583178); long-chain-fatty-acid---CoA ligase: 111580415, acsbg1 (111581262), acsbg2 (111584718).
- Hexadecanoyl-[acp] => Hexadecanoic acid. Hexadecanoyl-[acp] + H2O <=> Acyl-carrier protein + Hexadecanoic acid (R01706, EC 2.3.1.85). Catalysed by fatty acid synthase, animal type: fasn.
- Hexadecanoyl-[acp] => 3-Oxostearoyl-[acp]. Hexadecanoyl-[acp] + Malonyl-[acyl-carrier protein] <=> 3-Oxostearoyl-[acp] + Acyl-carrier protein + CO2 (R07762, EC 2.3.1.179, 2.3.1.199). Catalysed by 3-oxoacyl-[acyl-carrier-protein] synthase II: oxsm, 111581509; elongation of very long chain fatty acids protein 6: 111579360, 111581330, elovl6 (111588379).
- Palmitoyl-CoA => Hexadecanoic acid. Palmitoyl-CoA + H2O <=> CoA + Hexadecanoic acid (R01274, EC 3.1.2.22). Catalysed by palmitoyl-protein thioesterase: ppt1 (111571056), 111579082, 111579083, ppt2b (111583595).
- Palmitoyl-CoA => 3-Oxostearoyl-CoA. Malonyl-CoA + Palmitoyl-CoA <=> 3-Oxostearoyl-CoA + CoA + CO2 (R07758, EC 2.3.1.199). Catalysed by elongation of very long chain fatty acids protein 6: 111579360, 111581330, elovl6.
- 3-Oxostearoyl-CoA => 3-Hydroxyoctadecanoyl-CoA. 3-Oxostearoyl-CoA + NADPH + H+ <=> 3-Hydroxyoctadecanoyl-CoA + NADP+ (R07759, EC 1.1.1.330). Catalysed by 17beta-estradiol 17-dehydrogenase / very-long-chain 3-oxoacyl-CoA reductase: hsd17b12a (111567878), hsd17b12b (111571005), hsd20b2 (111588521).
- 3-Hydroxyoctadecanoyl-CoA => (2E)-Octadecenoyl-CoA. 3-Hydroxyoctadecanoyl-CoA <=> (2E)-Octadecenoyl-CoA + H2O (R07760, EC 4.2.1.134). Catalysed by very-long-chain (3R)-3-hydroxyacyl-CoA dehydratase: hacd4 (111564268), hacd2 (111573706), 111575115, hacd3 (111575705), hacd1 (111584876).
- (2E)-Octadecenoyl-CoA => Stearoyl-CoA. (2E)-Octadecenoyl-CoA + NADPH + H+ <=> Stearoyl-CoA + NADP+ (R07761, EC 1.3.1.93). Catalysed by very-long-chain enoyl-CoA reductase: tecrb (111569904), tecra (111573670), tecrl2a (111574563).
- Links Stearoyl-CoA and Oleoyl-CoA. Stearoyl-CoA + 2 Ferrocytochrome b5 + Oxygen + 2 H+ <=> Oleoyl-CoA + 2 Ferricytochrome b5 + 2 H2O (R02222, EC 1.14.19.1). Catalysed by stearoyl-CoA desaturase (Delta-9 desaturase): scd (111568124), scdb (111573906).
- Linoleoyl-CoA => gamma-Linolenoyl-CoA. Linoleoyl-CoA + 2 Ferrocytochrome b5 + Oxygen + 2 H+ <=> gamma-Linolenoyl-CoA + 2 Ferricytochrome b5 + 2 H2O (R03814, EC 1.14.19.3). Catalysed by acyl-CoA 6-desaturase (Delta-6 desaturase): fads2 (111582148).
- (9Z,12Z,15Z)-Octadecatrienoyl-CoA => (6Z,9Z,12Z,15Z)-Octadecatetraenoyl-CoA. (9Z,12Z,15Z)-Octadecatrienoyl-CoA + 2 Ferrocytochrome b5 + Oxygen + 2 H+ <=> (6Z,9Z,12Z,15Z)-Octadecatetraenoyl-CoA + 2 Ferricytochrome b5 + 2 H2O (R07933, EC 1.14.19.3). Catalysed by acyl-CoA 6-desaturase (Delta-6 desaturase): fads2.
- Oleoyl-CoA => (6Z,9Z)-Octadecadienoyl-CoA. Oleoyl-CoA + 2 Ferrocytochrome b5 + Oxygen + 2 H+ <=> (6Z,9Z)-Octadecadienoyl-CoA + 2 Ferricytochrome b5 + 2 H2O (R12167, EC 1.14.19.3). Catalysed by acyl-CoA 6-desaturase (Delta-6 desaturase): fads2.
- L-Palmitoylcarnitine => Palmitoyl-CoA. Palmitoyl-CoA + L-Carnitine <=> CoA + L-Palmitoylcarnitine (R01923, EC 2.3.1.21). Catalysed by carnitine O-palmitoyltransferase 1, liver isoform: cpt1a2b (111566371), cpt1ab (111578081), cpt1b (111583226), 111584601; carnitine O-palmitoyltransferase 2: cpt2 (111576145).
- (9Z,12Z,15Z,18Z,21Z)-Tetracosapentaenoyl-CoA => (6Z,9Z,12Z,15Z,18Z,21Z)-Tetracosahexaenoyl-CoA. (9Z,12Z,15Z,18Z,21Z)-Tetracosapentaenoyl-CoA + 2 Ferrocytochrome b5 + Oxygen + 2 H+ <=> (6Z,9Z,12Z,15Z,18Z,21Z)-Tetracosahexaenoyl-CoA + 2 Ferricytochrome b5 + 2 H2O (R11110, EC 1.14.19.3). Catalysed by acyl-CoA 6-desaturase (Delta-6 desaturase): fads2.
- (9Z,12Z,15Z,18Z)-Tetracosatetraenoyl-CoA => (6Z,9Z,12Z,15Z,18Z)-Tetracosapentaenoyl-CoA. (9Z,12Z,15Z,18Z)-Tetracosatetraenoyl-CoA + 2 Ferrocytochrome b5 + Oxygen + 2 H+ <=> (6Z,9Z,12Z,15Z,18Z)-Tetracosapentaenoyl-CoA + 2 Ferricytochrome b5 + 2 H2O (R11111, EC 1.14.19.3). Catalysed by acyl-CoA 6-desaturase (Delta-6 desaturase): fads2.
- Icosenoyl-CoA => (8Z,11Z)-Icosadienoyl-CoA. Icosenoyl-CoA + 2 Ferrocytochrome b5 + Oxygen + 2 H+ <=> (8Z,11Z)-Icosadienoyl-CoA + 2 Ferricytochrome b5 + 2 H2O (R12168, EC 1.14.19.3). Catalysed by acyl-CoA 6-desaturase (Delta-6 desaturase): fads2.
- (11Z,14Z,17Z)-Icosatrienoyl-CoA => (8Z,11Z,14Z,17Z)-Icosatetraenoyl-CoA. (11Z,14Z,17Z)-Icosatrienoyl-CoA + 2 Ferrocytochrome b5 + Oxygen + 2 H+ <=> (8Z,11Z,14Z,17Z)-Icosatetraenoyl-CoA + 2 Ferricytochrome b5 + 2 H2O (R12170, EC 1.14.19.3). Catalysed by acyl-CoA 6-desaturase (Delta-6 desaturase): fads2.
- (11Z,14Z)-Icosadienoyl-CoA => 8,11,14-Eicosatrienoyl-CoA. (11Z,14Z)-Icosadienoyl-CoA + 2 Ferrocytochrome b5 + Oxygen + 2 H+ <=> 8,11,14-Eicosatrienoyl-CoA + 2 Ferricytochrome b5 + 2 H2O (R12171, EC 1.14.19.3). Catalysed by acyl-CoA 6-desaturase (Delta-6 desaturase): fads2.
- Malonate => Malonyl-CoA. ATP + Malonate + CoA <=> AMP + Diphosphate + Malonyl-CoA (R12300, EC 6.2.1.76, 6.2.1.-). Catalysed by malonyl-CoA/methylmalonyl-CoA synthetase: acsf3 (111588400).

[Other genes on the map]
- elovl5 (111566479): elongation of very long chain fatty acids protein 5 isoform X1 [K10244; EC 2.3.1.199]
- elovl1a (111578796): elongation of very long chain fatty acids protein 1-like [K10247; EC 2.3.1.199]
- elovl1b (111581924): elongation of very long chain fatty acids protein 1-like [K10247; EC 2.3.1.199]
- 111567654: elongation of very long chain fatty acids protein 4-like [K10249; EC 2.3.1.199]
- elovl8a (111570221): elongation of very long chain fatty acids protein 4-like [K10249; EC 2.3.1.199]
- elovl8b (111583908): elongation of very long chain fatty acids protein 4-like isoform X1 [K10249; EC 2.3.1.199]
- elovl4a (111589079): elongation of very long chain fatty acids protein 4-like [K10249; EC 2.3.1.199]
- elovl7a (111588628): elongation of very long chain fatty acids protein 7 [K10250; EC 2.3.1.199]
- hsd17b8 (111584591): estradiol 17-beta-dehydrogenase 8 isoform X1 [K13370; EC 1.1.1.62, 1.1.1.239]

[Modules complete in this genome]
- beta-Oxidation, acyl-CoA synthesis (M00086)
- Fatty acid elongation in endoplasmic reticulum (M00415)
- Fatty acid biosynthesis, initiation (M00082)
- Fatty acid biosynthesis, elongation (M00083)
- Fatty acid elongation in mitochondria (M00085)
- beta-Oxidation (M00087)
- beta-Oxidation, peroxisome, VLCFA (M00861)
- Fatty acid biosynthesis in mitochondria, animals (M00873)
